Core_model_1_0_0_alpha (Subasree514/Flux_Simulations): L-aspartate Degradation
Organism: an organism or community that the file does not name
8 reactions.

reaction | equation | compartment | EC | gene rule | PMID
ASPAMINOTRANS-RXN:Aspartate aminotransferase | 2-KETOGLUTARATE + L-ASPARTATE <-> L-Glutamate + OXALACETIC_ACID | cytoplasm | 2.6.1.1 | - | -
MALATE-DEH-RXN:Malate dehydrogenase | L-Malate + NAD <-> H+ + NADH + OXALACETIC_ACID | cytoplasm | 1.1.1.37 | - | -
ASPAMINOTRANS-RXN:Aspartate aminotransferase | L-ASPARTATE + 2-KETOGLUTARATE <-> L-Glutamate + OXALACETIC_ACID | mitochondrion | 2.6.1.1 | - | -
MALATE-DEH-RXN:Malate dehydrogenase | L-Malate + NAD <-> OXALACETIC_ACID + H+ + NADH | mitochondrion | 1.1.1.37 | - | -
ASPAMINOTRANS-RXN:Aspartate aminotransferase | L-ASPARTATE + 2-KETOGLUTARATE <-> OXALACETIC_ACID + L-Glutamate | plastid | 2.6.1.1 | - | -
MALATE-DEH-RXN:Malate dehydrogenase | L-Malate + NAD <-> H+ + NADH + OXALACETIC_ACID | plastid | 1.1.1.37 | - | -
ASPAMINOTRANS-RXN:Aspartate aminotransferase | L-ASPARTATE + 2-KETOGLUTARATE <-> OXALACETIC_ACID + L-Glutamate | peroxisome | 2.6.1.1 | - | -
MALATE-DEH-RXN:Malate dehydrogenase | L-Malate + NAD <-> H+ + NADH + OXALACETIC_ACID | peroxisome | 1.1.1.37 | - | -